Path2Models BMID000000141107: Peptidoglycan biosynthesis
Organism: Lactobacillus johnsonii (strain FI9785)
14 reactions and 19 genes.
The model assigns no subsystems; reactions are grouped by the KEGG pathway of their KEGG reaction, so a group may be only a fragment of its pathway. Arrows are two-way because the pipeline did not curate directions.

1. UDP-N-acetylmuramoyl-L-alanyl-D-glutamyl-meso-2,6-diaminoheptanedioate:D-alanyl-D-alanine ligase(ADP-forming) (MNXR5251_i), EC 6.3.2.10, 6.3.2.15
   H(+) + UDP-N-acetylmuramoyl-L-alanyl-D-glutamyl-6-carboxy-L-lysyl-D-alanyl-D-alanine + ADP + phosphate <-> UDP-N-acetylmuramoyl-L-alanyl-D-gamma-glutamyl-meso-2,6-diaminoheptanedioate(4-) + ATP + D-alanyl-D-alanine  (intracellular)
   Genes: FI9785_332 or MetaCyc_GJ95_269_MONOMER

2. D-alanine:D-alanine ligase (ADP-forming) (MNXR614_i), EC 6.3.2.4
   H(+) + D-alanyl-D-alanine + ADP + phosphate <-> 2 D-alanine zwitterion + ATP  (intracellular)
   Genes: FI9785_175 or MetaCyc_GJ95_113_MONOMER

3. UDP-N-acetylmuramoyl-L-alanyl-D-glutamyl-L-lysine:alanyl-D-alanine ligase (ADP-forming) (MNXR56012_i), EC 6.3.2.10
   H(+) + ADP + UDP-N-acetyl-alpha-D-muramoyl-L-alanyl-gamma-D-glutamyl-L-lysyl-D-alanyl-D-alanine + phosphate <-> ATP + D-alanyl-D-alanine + UDP-N-acetylmuramoyl-L-alanyl-D-gamma-glutamyl-L-lysine(3-)  (intracellular)
   Genes: FI9785_332

4. UDP-N-acetylmuramoyl-L-alanyl-D-glutamate:L-lysine gamma-ligase (ADP-forming) (MNXR55972_i), EC 6.3.2.7
   H(+) + ADP + UDP-N-acetylmuramoyl-L-alanyl-D-gamma-glutamyl-L-lysine(3-) + phosphate <-> ATP + L-lysinium(1+) + UDP-N-acetylmuramoyl-L-alanyl-D-glutamate(4-)  (intracellular)
   Genes: MetaCyc_GJ95_1626_MONOMER

5. UDP-N-acetylmuramoyl-L-alanyl-D-glutamate:(L)-meso-2,6-diaminoheptanedioate gamma-ligase (ADP-forming) (MNXR5186_i), EC 6.3.2.13
   H(+) + UDP-N-acetylmuramoyl-L-alanyl-D-gamma-glutamyl-meso-2,6-diaminoheptanedioate(4-) + ADP + phosphate <-> ATP + meso-2,6-diaminopimelic acid dizwitterion + UDP-N-acetylmuramoyl-L-alanyl-D-glutamate(4-)  (intracellular)
   Genes: FI9785_1280 or FI9785_1660 or MetaCyc_GJ95_1626_MONOMER

6. UDP-N-acetylmuramoyl-L-alanine:D-glutamate ligase(ADP-forming) (MNXR5205_i), EC 6.3.2.9
   H(+) + ADP + phosphate + UDP-N-acetylmuramoyl-L-alanyl-D-glutamate(4-) <-> UDP-N-acetylmuramoyl-L-alaninate(3-) + ATP + D-glutamate  (intracellular)
   Genes: FI9785_1234 or MetaCyc_GJ95_1164_MONOMER

7. UDP-N-acetylmuramate:L-alanine ligase (ADP-forming) (MNXR55986_i), EC 6.3.2.8
   H(+) + UDP-N-acetylmuramoyl-L-alaninate(3-) + ADP + phosphate <-> ATP + L-alanine zwitterion + UDP-N-acetyl-alpha-D-muramate  (intracellular)
   Genes: FI9785_1451 or MetaCyc_GJ95_1383_MONOMER

8. UDP-N-acetylmuramate:NADP+ oxidoreductase (MNXR56251_i), EC 1.1.1.158
   H(+) + NADH(2-) + UDP-N-acetyl-3-O-(1-carboxylatovinyl)-alpha-D-glucosamine <-> UDP-N-acetyl-alpha-D-muramate + NAD(+)  (intracellular)
   Genes: FI9785_1321

9. UDP-N-acetylmuramate:NADP+ oxidoreductase (MNXR55988_i), EC 1.1.1.158
   H(+) + UDP-N-acetyl-3-O-(1-carboxylatovinyl)-alpha-D-glucosamine + NADPH <-> NADP(+) + UDP-N-acetyl-alpha-D-muramate  (intracellular)
   Genes: FI9785_1321 or MetaCyc_GJ95_1253_MONOMER

10. UDP-N-acetyl-D-glucosamine:N-acetyl-alpha-D-muramyl(oyl-L-Ala-gamma-D-Glu-L-Lys-D-Ala-D-Ala)-diphosphoundecaprenol 4-beta-N-acetylglucosaminlytransferase (MNXR55984_i), EC 2.4.1.227
   H(+) + undecaprenyldiphosphonato-N-acetyl-(N-acetylglucosaminyl)muramoyl-L-alanyl-gamma-D-glutamyl-L-lysyl-D-alanyl-D-alanine + UDP <-> undecaprenyldiphosphonato-N-acetylmuramoyl-L-alanyl-D-gamma-glutamyl-L-lysyl-D-alanyl-D-alanine + UDP-N-acetyl-alpha-D-glucosamine(2-)  (intracellular)
   Genes: FI9785_1233 or MetaCyc_GJ95_1163_MONOMER

11. UDPMurAc(oyl-L-Ala-D-gamma-Glu-L-Lys-D-Ala-D-Ala):undecaprenyl-phosphate phospho-N-acetylmuramoyl-pentapeptide-transferase (MNXR59903_i), EC 2.7.8.13
   undecaprenyldiphosphonato-N-acetylmuramoyl-L-alanyl-D-gamma-glutamyl-L-lysyl-D-alanyl-D-alanine + UMP(2-) <-> UDP-N-acetyl-alpha-D-muramoyl-L-alanyl-gamma-D-glutamyl-L-lysyl-D-alanyl-D-alanine + ditrans,octacis-undecaprenyl phosphate  (intracellular)
   Genes: FI9785_1235

12. UDP-N-acetylmuramoyl-L-alanyl-gamma-D-glutamyl-meso-2,6-diaminopimeloyl-D-alanyl-D-alanine:undecaprenyl-phosphate phospho-N-acetylmuramoyl-pentapeptide-transferase (MNXR36199_i), EC 2.7.8.13
   UDP-N-acetylmuramoyl-L-alanyl-D-glutamyl-6-carboxy-L-lysyl-D-alanyl-D-alanine + ditrans,octacis-undecaprenyl phosphate <-> N-acetylmuramoyl-L-alanyl-D-glutamyl-meso-2,6-diaminopimelyl-D-alanyl-D-alanine-diphosphoundecaprenol + UMP(2-)  (intracellular)
   Genes: FI9785_1235 or MetaCyc_GJ95_1165_MONOMER

13. UDP-N-acetyl-D-glucosamine:undecaprenyl-diphospho-N-acetylmuramoyl-L-alanyl-gamma-D-glutamyl-meso-2,6-diaminopimeloyl-D-alanyl-D-alanine 4-beta-N-acetylglucosaminlytransferase (MNXR55985_i), EC 2.4.1.227
   H(+) + N-acetylmuramoyl-L-alanyl-D-glutamyl-meso-2,6-diaminopimelyl-D-alanyl-D-alanine-diphosphoundecaprenyl-N-acetylglucosamine + UDP <-> N-acetylmuramoyl-L-alanyl-D-glutamyl-meso-2,6-diaminopimelyl-D-alanyl-D-alanine-diphosphoundecaprenol + UDP-N-acetyl-alpha-D-glucosamine(2-)  (intracellular)
   Genes: FI9785_1233 or MetaCyc_GJ95_1163_MONOMER

14. Phosphoenolpyruvate:UDP-N-acetyl-D-glucosamine 1-carboxyvinyl-transferase (MNXR55980_i), EC 2.5.1.7
   UDP-N-acetyl-alpha-D-glucosamine(2-) + phosphoenolpyruvate <-> UDP-N-acetyl-3-O-(1-carboxylatovinyl)-alpha-D-glucosamine + phosphate  (intracellular)
   Genes: FI9785_300 or MetaCyc_GJ95_238_MONOMER